One subsystem of KBase model GCF_000008465.1, a genome-scale metabolic model of Idiomarina loihiensis L2TR: 21 reactions and 11 genes.
The model file names no subsystems; reactions are grouped by the subsystem or pathway that their identifiers have in BiGG, VMH, KEGG or MetaCyc, so a group may be only a fragment of its pathway.

- ATP + H2CO3 + Holo-[carboxylase] <=> ADP + Phosphate + H+ + Carboxybiotin-carboxyl-carrier protein in the cytosol. biotin-carboxyl-carrier-protein:carbon-dioxide ligase (ADP-forming) (EC 6.3.4.14), encoded by accB [IL_RS11740] and accC [IL_RS11745] and birA [IL_RS10295].
- CoA + H+ + hexadecanoyl-acp <=> Palmitoyl-CoA + ACP in the cytosol. [Acyl-carrier-protein] acetyltransferase, encoded by fabD [IL_RS06885].
- H+ + Malonyl-CoA + ACP <=> CoA + Malonyl-acyl-carrierprotein- in the cytosol. Malonyl-CoA:[acyl-carrier-protein] S-malonyltransferase (EC 2.3.1.39, 2.3.1.85, 2.3.1.86), encoded by fabD [IL_RS06885].
- Butyryl-ACP + Malonyl-acyl-carrierprotein- => CO2 + 3-Oxohexanoyl-[acp] + ACP in the cytosol. butyryl-[acyl-carrier protein]:malonyl-[acyl-carrier-protein] C-acyltransferase (decarboxylating) (EC 2.3.1.179, 2.3.1.180, 2.3.1.41), encoded by IL_RS06890 or fabB [IL_RS05235].
- NADP + D-3-Hydroxyhexanoyl-[acp] <=> NADPH + 3-Oxohexanoyl-[acp] in the cytosol. (3R)-3-Hydroxyhexanoyl-[acyl-carrier-protein]:NADP+ oxidoreductase (EC 1.1.1.100, 2.3.1.85, 2.3.1.86), encoded by IL_RS02760 and fabG [IL_RS06880].
- Acetyl-CoA + ACP <=> CoA + Acetyl-ACP in the cytosol. acetyl-CoA:[acyl-carrier-protein] S-acetyltransferase (EC 2.3.1.179, 2.3.1.180, 2.3.1.38), encoded by IL_RS06890.
- Malonyl-acyl-carrierprotein- + Acetyl-ACP => CO2 + Acetoacetyl-ACP + ACP in the cytosol. Acyl-[acyl-carrier-protein]:malonyl-[acyl-carrier-protein] C-acyltransferase (decarboxylating) (EC 2.3.1.179, 2.3.1.180, 2.3.1.41), encoded by IL_RS06890 or fabB [IL_RS05235].
- NADP + (R)-3-Hydroxybutanoyl-[acyl-carrier protein] <=> NADPH + Acetoacetyl-ACP in the cytosol. (3R)-3-Hydroxybutanoyl-[acyl-carrier protein]:NADP+ oxidoreductase (EC 1.1.1.100, 2.3.1.85, 2.3.1.86), encoded by IL_RS02760 and fabG [IL_RS06880].
- H2O + 2 NADP + CO2 + Myristoyl-ACP + ACP => 2 NADPH + 2 H+ + Dodecanoyl-ACP + Malonyl-acyl-carrierprotein- in the cytosol. fatty-acyl-ACP synthase (n-C14:0ACP), mitochondrial, no gene assigned.
- Dodecanoyl-ACP + Malonyl-acyl-carrierprotein- => CO2 + 3-oxotetradecanoyl-acp + ACP in the cytosol. dodecanoyl-[acyl-carrier-protein]:malonyl-[acyl-carrier-protein] C-acyltransferase (decarboxylating) (EC 2.3.1.179, 2.3.1.180, 2.3.1.41), encoded by IL_RS06890 or fabB [IL_RS05235].
- NADP + HMA <=> NADPH + 3-oxotetradecanoyl-acp in the cytosol. (3R)-3-Hydroxytetradecanoyl-[acyl-carrier-protein]:NADP+ oxidoreductase (EC 1.1.1.100, 2.3.1.85, 2.3.1.86), encoded by IL_RS02760 and fabG [IL_RS06880].
- H+ + Hexanoyl-ACP + Malonyl-acyl-carrierprotein- => CO2 + 3-oxooctanoyl-acp + ACP in the cytosol. hexanoyl-[acyl-carrier protein]:malonyl-[acyl-carrier-protein] C-acyltransferase (decarboxylating) (EC 2.3.1.179, 2.3.1.180, 2.3.1.41), encoded by IL_RS06890 or fabB [IL_RS05235].
- NADP + (R)-3-Hydroxyoctanoyl-[acyl-carrier protein] <=> NADPH + H+ + 3-oxooctanoyl-acp in the cytosol. (3R)-3-Hydroxyoctanoyl-[acyl-carrier-protein]:NADP+ oxidoreductase (EC 1.1.1.100, 2.3.1.85, 2.3.1.86), encoded by IL_RS02760 and fabG [IL_RS06880].
- Decanoyl-ACP + Malonyl-acyl-carrierprotein- => CO2 + 3-oxododecanoyl-acp + ACP in the cytosol. Decanoyl-[acyl-carrier protein]:malonyl-[acyl-carrier-protein] C-acyltransferase (decarboxylating) (EC 2.3.1.179, 2.3.1.180, 2.3.1.41), encoded by IL_RS06890 or fabB [IL_RS05235].
- NADP + D-3-Hydroxydodecanoyl-[acp] <=> NADPH + 3-oxododecanoyl-acp in the cytosol. (3R)-3-Hydroxydodecanoyl-[acyl-carrier-protein]:NADP+ oxidoreductase (EC 1.1.1.100, 2.3.1.85, 2.3.1.86), encoded by IL_RS02760 and fabG [IL_RS06880].
- Myristoyl-ACP + Malonyl-acyl-carrierprotein- => CO2 + 3-oxohexadecanoyl-acp + ACP in the cytosol. Tetradecanoyl-[acyl-carrier protein]:malonyl-[acyl-carrier-protein] C-acyltransferase (decarboxylating) (EC 2.3.1.179, 2.3.1.180, 2.3.1.41), encoded by IL_RS06890 or fabB [IL_RS05235].
- NADP + R-3-hydroxypalmitoyl-acyl-carrierprotein- <=> NADPH + 3-oxohexadecanoyl-acp in the cytosol. (3R)-3-Hydroxypalmitoyl-[acyl-carrier-protein]:NADP+ oxidoreductase (EC 1.1.1.100, 2.3.1.85, 2.3.1.86), encoded by IL_RS02760 and fabG [IL_RS06880].
- Octanoyl-ACP + Malonyl-acyl-carrierprotein- => CO2 + 3-oxodecanoyl-acp + ACP in the cytosol. Octanoyl-[acyl-carrier protein]:malonyl-[acyl-carrier-protein] C-acyltransferase (decarboxylating) (EC 2.3.1.179, 2.3.1.180, 2.3.1.41), encoded by IL_RS06890 or fabB [IL_RS05235].
- NADP + (R)-3-Hydroxydecanoyl-[acyl-carrier protein] <=> NADPH + H+ + 3-oxodecanoyl-acp in the cytosol. (3R)-3-Hydroxydecanoyl-[acyl-carrier-protein]:NADP+ oxidoreductase (EC 1.1.1.100, 2.3.1.85, 2.3.1.86), encoded by IL_RS02760 and fabG [IL_RS06880].
- ATP + CoA + hexadecenoate => PPi + AMP + Hexadecenoyl-CoA in the cytosol. fatty-acid--CoA ligase (hexadecenoate), peroxisomal, encoded by IL_RS00465 and fadD [IL_RS09385].
- ATP + CoA + Palmitate => PPi + AMP + H+ + Palmitoyl-CoA in the cytosol. Palmitate:CoA ligase (AMP-forming) (EC 6.2.1.3), encoded by (IL_RS00465 and fadD [IL_RS09385]) or IL_RS04475.

Subsystem: Fatty acid biosynthesis